# Lipopolysaccharide Biosynthesis (SMP0401494)

Organism: Escherichia coli (strain UTI89 / UPEC)
Category: Metabolite Pathway / Metabolic
Propagated by homology from SMP0000851

## Description
E. coli lipid A is synthesized on the cytoplasmic surface of the inner membrane. Starting with either the fructose 6-phosphate produced by glycolysis and pyruvate dehydrogenase or obtained from the interaction with D-fructose interacting with a mannose PTS permease. Fructose 6-phosphate interacts with L-glutamine through a D-fructose-6-phosphate aminotransferase resulting into a L-glutamic acid and a glucosamine 6-phosphate. The latter compound is isomerized through a phosphoglucosamine mutase resulting a glucosamine 1-phosphate. This compound is acetylated, interacting with acetyl-CoA through a bifunctional protein glmU resulting in a Coenzyme A, hydrogen ion and N-acetyl-glucosamine 1-phosphate. The latter interacts with UTP and hydrogen ion through the bifunctional protein glmU resulting in a pyrophosphate and a UDP-N-acetylglucosamine. UDP-N-acetylglucosamine iinteracts with (3R)-3-hydroxymyristoyl-[acp] through an UDP-N-acetylglucosamine acyltransferase resulting in a holo-[acp] and a UDP-3-O[(3R)-3-hydroxymyristoyl]-N-acetyl-alpha-D-glucosamine. The latter continues and reacts with water through UDP-3-O-acyl-N-acetylglucosamine deacetylase resulting in an acetic acid and UDP-3-O-(3-hydroxymyristoyl)-α-D-glucosamine. The latter compound interacts with (3R)-3-hydroxymyristoyl-[acp] through UDP-3-O-(R-3-hydroxymyristoyl)-glucosamine N-acyltransferase releasing a hydrogen ion, a holo-acp and UDP-2-N,3-O-bis[(3R)-3-hydroxytetradecanoyl]-α-D-glucosamine. The latter compound is hydrolase by interacting with water and a UDP-2,3-diacylglucosamine hydrolase resulting in UMP, hydrogen ion and 2,3-bis[(3R)-3-hydroxymyristoyl]-α-D-glucosaminyl 1-phosphate. The latter interacts with a UDP-2-N,3-O-bis[(3R)-3-hydroxytetradecanoyl]-α-D-glucosamine through a lipid A disaccharide synthase resulting in a release of UDP, hydrogen ion and a lipid A disaccharide. The lipid A disaccharide is phosphorylated by an ATP mediated tetraacyldisaccharide 4'-kinase resulting in the release of hydrogen ion and lipid IVA. A D-ribulose 5-phosphate is isomerized with D-arabinose 5-phosphate isomerase 2 resulting in a D-arabinose 5-phosphate. D-arabinose 5-phosphate interacts with water and phosphoenolpyruvic acid through a 3-deoxy-D-manno-octulosonate 8-phosphate synthase resulting in the release of phosphate and 3-deoxy-D-manno-octulosonate 8-phosphate. This compound interacts with water through a 3-deoxy-D-manno-octulosonate 8-phosphate phosphatase thus releasing a phosphate and a 3-deoxy-D-manno-octulosonate. The latter compound interacts with CTP through a 3-deoxy-D-manno-octulosonate cytidylyltransferase resulting in a pyrophosphate and CMP-3-deoxy-α-D-manno-octulosonate. CMP-3-deoxy-α-D-manno-octulosonate and lipid IVA interact with each other through a KDO transferase resulting in CMP, hydrogen ion and alpha-Kdo-(2-->6)-lipid IVA. The latter compound reacts with CMP-3-deoxy-α-D-manno-octulosonate through a KDO transferase resulting in a CMP, hydrogen ion, and a a-Kdo-(2->4)-a-Kdo-(2->6)-lipid IVA. The latter compound can either react with a palmitoleoyl-acp through a palmitoleoyl acyltransferase resulting in the release of a holo-acyl carriere protein and a Kdo2-palmitoleoyl-lipid IVa which in turn reacts with a myristoyl-acp through a myristoyl-acp dependent acyltransferase resulting in a release of a holo-acp and a Kdo2-lipid A, cold adapted, or it can interact with a dodecanoyl-[acp] lauroyl acyltransferase resulting in a holo-[acp] and a (KDO)2-(lauroyl)-lipid IVA. The latter compound reacts with a myristoyl-[acp] through a myristoyl-acyl carrier protein (ACP)-dependent acyltransferase resulting in a holo-[acp], (KDO)2-lipid A. The latter compound reacts with ADP-L-glycero-beta-D-manno-heptose through ADP-heptose:LPS heptosyltransferase I resulting hydrogen ion, ADP, heptosyl-KDO2-lipid A. The latter compound interacts with ADP-L-glycero-beta-D-manno-heptose through ADP-heptose:LPS heptosyltransferase II resulting in ADP, hydrogen ion and (heptosyl)2-Kdo2-lipid A. The latter compound UDP-glucose interacts with (heptosyl)2-Kdo2-lipid A resulting in UDP, hydrogen ion and glucosyl-(heptosyl)2-Kdo2-lipid A. Glucosyl-(heptosyl)2-Kdo2-lipid A (Escherichia coli) is phosphorylated through an ATP-mediated lipopolysaccharide core heptose (I) kinase resulting in ADP, hydrogen ion and glucosyl-(heptosyl)2-Kdo2-lipid A-phosphate. The latter compound interacts with ADP-L-glycero-beta-D-manno-heptose through a lipopolysaccharide core heptosyl transferase III resulting in ADP, hydrogen ion, and glucosyl-(heptosyl)3-Kdo2-lipid A-phosphate. The latter compound is phosphorylated through an ATP-driven lipopolysaccharide core heptose (II) kinase resulting in ADP, hydrogen ion and glucosyl-(heptosyl)3-Kdo2-lipid A-bisphosphate. The latter compound interacts with UDP-alpha-D-galactose through a UDP-D-galactose:(glucosyl)lipopolysaccharide-1,6-D-galactosyltransferase resulting in a UDP, a hydrogen ion and a galactosyl-glucosyl-(heptosyl)3-Kdo2-lipid A-bisphosphate. The latter compound interacts with UDP-glucose through a (glucosyl)LPS α-1,3-glucosyltransferase resulting in a hydrogen ion, a UDP and galactosyl-(glucosyl)2-(heptosyl)3-Kdo2-lipid A-bisphosphate. This compound then interacts with UDP-glucose through a UDP-glucose:(glucosyl)LPS α-1,2-glucosyltransferase resulting in UDP, a hydrogen ion and galactosyl-(glucosyl)3-(heptosyl)3-Kdo2-lipid A-bisphosphate. This compound then interacts with ADP-L-glycero-beta-D-manno-heptose through a lipopolysaccharide core biosynthesis; heptosyl transferase IV; probably hexose transferase resulting in a Lipid A-core. A lipid A-core is then exported into the periplasmic space by a lipopolysaccharide ABC transporter. The lipid A-core is then flipped to the outer surface of the inner membrane by the ATP-binding cassette (ABC) transporter, MsbA. An additional integral membrane protein, YhjD, has recently been implicated in LPS export across the IM. The smallest LPS derivative that supports viability in E. coli is lipid IVA. However, it requires mutations in either MsbA or YhjD, to suppress the normally lethal consequence of an incomplete lipid A . Recent studies with deletion mutants implicate the periplasmic protein LptA, the cytosolic protein LptB, and the IM proteins LptC, LptF, and LptG in the subsequent transport of nascent LPS to the outer membrane (OM), where the LptD/LptE complex flips LPS to the outer surface.